reduced_model_S8 (LewisLabUCSD/iCHO3K): C5-BRANCHED DIBASIC ACID METABOLISM
Organism: an organism or community that the file does not name
6 reactions and 4 genes.

- CoA + gtp c10h12n5o14p3 + itaconate c5h4o4 <-> phosphate + gdp c10h12n5o11p2 + itaconyl coa c26h35n7o19p3s in the mitochondrion. Itaconate--CoA ligase (GDP-forming), mitochondrial (EC 6.2.1.4), encoded by Suclg1 and Suclg2.
- h2o + itaconyl coa c26h35n7o19p3s <-> (3s)-citramalyl-coa(5-); 2-hydroxy-2-methyl-butanedioyl - coa in the mitochondrion. L-Citramalyl-CoA hydro-lyase, mitochondrial (EC 4.2.1.56), encoded by Clybl.
- (3s)-citramalyl-coa(5-); 2-hydroxy-2-methyl-butanedioyl - coa -> pyruvate + acetyl-coa in the mitochondrion. L-Citramalyl-CoA pyruvate-lyase (EC 4.1.3.25), encoded by Clybl.
- CoA + atp c10h12n5o13p3 + itaconate c5h4o4 <-> adp c10h12n5o10p2 + phosphate + itaconyl coa c26h35n7o19p3s in the mitochondrion. Itaconate--CoA ligase (ADP-forming), mitochondrial (EC 6.2.1.5), encoded by Suclg1 and Sucla2.
- CoA + atp c10h12n5o13p3 + mesaconate;(e)-2-methyl-2-butenedioic acid <-> adp c10h12n5o10p2 + phosphate + mesaconyl-coa in the mitochondrion. mesaconate--CoA ligase (ADP-forming), mitochondrial, encoded by Suclg1 and Sucla2.
- CoA + gtp c10h12n5o14p3 + mesaconate;(e)-2-methyl-2-butenedioic acid <-> phosphate + gdp c10h12n5o11p2 + mesaconyl-coa in the mitochondrion. mesaconate--CoA ligase (GDP-forming), encoded by Suclg1 and Suclg2.

Genes: Clybl, Suclg1, Suclg2, Sucla2